One subsystem of Helicobacter_pylori_26695_SEED_model (yw595/SEED), a genome-scale metabolic model of Helicobacter pylori 26695: 10 reactions and 6 genes.
The model file names no subsystems; reactions are grouped by the subsystem or pathway that their identifiers have in BiGG, VMH, KEGG or MetaCyc, so a group may be only a fragment of its pathway.

reaction | equation | compartment | EC | gene rule | PMID
3,4-Dihydroxy-2-butanone 4-phosphate synthase | D-Ribulose5-phosphate -> Formate + H+ + 3-4-dihydroxy-2-butanone4-phosphate | cytosol | 4.1.99.12 | peg.795 | -
6,7-Dimethyl-8-(1-D-ribityl)lumazine:6,7-dimethyl-8-(1-D-ribityl) | 4--1-D-Ribitylamino-5-aminouracil + 3-4-dihydroxy-2-butanone4-phosphate <-> 2 H2O + Phosphate + H+ + 6-7-Dimethyl-8--1-D-ribityllumazine | cytosol | 2.5.1.78 | peg.2 | -
6,7-Dimethyl-8-(1-D-ribityl)lumazine:6,7-dimethyl-8-(1-D-ribityl) | 2 6-7-Dimethyl-8--1-D-ribityllumazine -> Riboflavin + 4--1-D-Ribitylamino-5-aminouracil | cytosol | 2.5.1.9 | peg.2 | -
ATP:riboflavin 5'-phosphotransferase | ATP + Riboflavin <-> ADP + FMN | cytosol | 2.7.1.26 | peg.1074 | -
Riboflavin-5-phosphate phosphohydrolase (acid optimum) | H2O + FMN -> Phosphate + H+ + Riboflavin | cytosol | 3.1.3.2 | peg.919 | -
ATP:FMN adenylyltransferase | ATP + FMN -> PPi + FAD | cytosol | 2.7.7.2 | peg.1074 | -
pyrimidine phosphatase | H2O + 5-Amino-6--5-phosphoribitylaminouracil -> Phosphate + H+ + 4--1-D-Ribitylamino-5-aminouracil | cytosol | 3.1.3.- | unknown gene | -
GTP 7,8-8,9-dihydrolase (pyrophosphate-forming) | 3 H2O + GTP -> PPi + Formate + H+ + 2,5-Diamino-6-(5'-phosphoribosylamino)-4-pyrimidineone | cytosol | 3.5.4.25 | peg.793 | -
2,5-Diamino-6-hydroxy-4-(5-phosphoribosylamino)-pyrimidine | H2O + H+ + 2,5-Diamino-6-(5'-phosphoribosylamino)-4-pyrimidineone -> NH3 + 5-Amino-6--5-phosphoribosylaminouracil | cytosol | 3.5.4.26 | peg.1492 | -
5-amino-6-(5-phosphoribitylamino)uracil:NADP+ 1'-oxidoreductase | NADP + 5-Amino-6--5-phosphoribitylaminouracil <-> NADPH + H+ + 5-Amino-6--5-phosphoribosylaminouracil | cytosol | 1.1.1.193 | peg.1492 | -

Subsystem: Riboflavin metabolism